Aminoacyl-tRNA biosynthesis in Salmonella typhimurium (strain 4/74)
Subsystem of Path2Models BMID000000141954, a genome-scale metabolic model of Salmonella typhimurium (strain 4/74). It holds 23 reactions and 53 genes.
The model assigns no subsystems; reactions are grouped by the KEGG pathway of their KEGG reaction, so a group may be only a fragment of its pathway. Arrows are two-way because the pipeline did not curate directions.

1. selenophosphate:L-seryl-tRNASec selenium transferase, EC 2.9.1.1
   H(+) + phosphate + L-selenocysteinyl-tRNA(Sec) <-> selenophosphate + L-seryl-tRNA(Sec)  (intracellular)
   Genes: STM474_3855 or STM474_3942 or STM474_4642 or MetaCyc_GH9O_4565_MONOMER

2. L-serine:tRNASec ligase (AMP-forming), EC 6.1.1.11
   H(+) + ATP + L-serine + tRNA(Sec) <-> diphosphate(3-) + AMP + L-seryl-tRNA(Sec)  (intracellular)
   Genes: STM474_0950 or MetaCyc_GH9O_2555_MONOMER

3. L-glutamate:tRNA(Glu) ligase (AMP-forming), EC 6.1.1.17, 6.1.1.24
   ATP + L-glutamate + tRNA(Glu) <-> diphosphate(3-) + AMP + L-glutamyl-tRNA(Glu)  (intracellular)
   Genes: STM474_2516 or MetaCyc_GH9O_541_MONOMER

4. L-Isoleucine:tRNA(Ile) ligase (AMP-forming), EC 6.1.1.5
   H(+) + diphosphate(3-) + AMP + L-isoleucyl-tRNA(Ile) <-> L-isoleucine zwitterion + ATP + tRNA(Ile)  (intracellular)
   Genes: STM474_0049 or MetaCyc_GH9O_55_MONOMER

5. L-Asparagine:tRNA(Asn) ligase (AMP-forming), EC 6.1.1.22
   H(+) + diphosphate(3-) + AMP + Asn-tRNA(Asn) <-> L-asparagine zwitterion + ATP + tRNA(Asn)  (intracellular)
   Genes: STM474_0987 or MetaCyc_GH9O_2508_MONOMER

6. L-Histidine:tRNA(His) ligase (AMP-forming), EC 6.1.1.21
   H(+) + diphosphate(3-) + AMP + L-histidyl-tRNA(His) <-> L-histidine zwitterion + ATP + tRNA(His)  (intracellular)
   Genes: STM474_2624 or MetaCyc_GH9O_417_MONOMER

7. L-Phenylalanine:tRNA(Ala) ligase (AMP-forming), EC 6.1.1.20
   H(+) + diphosphate(3-) + AMP + L-phenylalanyl-tRNA(Phe) <-> ATP + tRNA(Phe) + L-phenylalanine  (intracellular)
   Genes: STM474_1341 or STM474_1342 or MetaCyc_GH9O_1996_MONOMER or MetaCyc_GH9O_1997_MONOMER

8. L-Arginine:tRNA(Arg) ligase (AMP-forming), EC 6.1.1.19
   2 H(+) + diphosphate(3-) + AMP + Arg-tRNA(Arg) <-> ATP + L-argininium(1+) + tRNA(Arg)  (intracellular)
   Genes: STM474_1942 or MetaCyc_GH9O_1251_MONOMER

9. L-Glutamine:tRNA(Gln) ligase (AMP-forming), EC 6.1.1.18
   H(+) + diphosphate(3-) + AMP + Gln-tRNA(Gln) <-> ATP + L-glutamine zwitterion + tRNA(Gln)  (intracellular)
   Genes: STM474_0707 or MetaCyc_GH9O_2852_MONOMER

10. L-Cysteine:tRNA(Cys) ligase (AMP-forming), EC 6.1.1.16
   H(+) + ATP + L-cysteine zwitterion + tRNA(Cys) <-> diphosphate(3-) + AMP + L-cysteinyl-tRNA(Cys)  (intracellular)
   Genes: STM474_0558 or MetaCyc_GH9O_3020_MONOMER

11. glycine:tRNA(Gly) ligase (AMP-forming), EC 6.1.1.14
   H(+) + diphosphate(3-) + AMP + glycyl-tRNA(Gly) <-> glycine + ATP + tRNA(Gly)  (intracellular)
   Genes: STM474_3827 or STM474_3828 or MetaCyc_GH9O_4527_MONOMER or MetaCyc_GH9O_4528_MONOMER

12. L-Aspartate:tRNA(Asp) ligase (AMP-forming), EC 6.1.1.12, 6.1.1.23
   ATP + L-aspartate(1-) + tRNA(Asp) <-> diphosphate(3-) + AMP + L-aspartyl-tRNA(Asn)  (intracellular)
   Genes: STM474_1934 or MetaCyc_GH9O_1261_MONOMER

13. L-Serine:tRNA(Ser) ligase (AMP-forming), EC 6.1.1.11
   H(+) + diphosphate(3-) + AMP + L-seryl-tRNA(Ser) <-> ATP + L-serine + tRNA(Ser)  (intracellular)
   Genes: STM474_0950 or MetaCyc_GH9O_2555_MONOMER

14. L-Methionine:tRNAMet ligase (AMP-forming), EC 6.1.1.10
   H(+) + diphosphate(3-) + AMP + Met-tRNA(Met) <-> ATP + L-methionine zwitterion + tRNA(Met)  (intracellular)
   Genes: STM474_2242 or MetaCyc_GH9O_864_MONOMER

15. L-Valine:tRNAVal ligase (AMP-forming), EC 6.1.1.9
   H(+) + diphosphate(3-) + AMP + L-valyl-tRNA(Val) <-> L-valine zwitterion + ATP + tRNA(Val)  (intracellular)
   Genes: STM474_4673 or MetaCyc_GH9O_5622_MONOMER

16. L-Alanine:tRNA(Ala) ligase (AMP-forming), EC 6.1.1.7
   H(+) + diphosphate(3-) + AMP + Ala-tRNA(Ala) <-> ATP + L-alanine zwitterion + tRNA(Ala)  (intracellular)
   Genes: STM474_2965 or MetaCyc_GH9O_3505_MONOMER

17. L-Lysine:tRNALys ligase (AMP-forming), EC 6.1.1.6
   H(+) + ATP + L-lysinium(1+) + MNXM95609 <-> diphosphate(3-) + AMP + L-lysyl-tRNA(Lys)  (intracellular)
   Genes: STM474_3187 or STM474_4541 or MetaCyc_GH9O_3777_MONOMER or MetaCyc_GH9O_5464_MONOMER

18. L-Leucine:tRNA(Leu) ligase (AMP-forming), EC 6.1.1.4
   H(+) + diphosphate(3-) + AMP + Leu-tRNA(Leu) <-> L-leucine zwitterion + ATP + tRNA(Leu)  (intracellular)
   Genes: STM474_0669 or MetaCyc_GH9O_2895_MONOMER

19. L-Threonine:tRNA(Thr) ligase (AMP-forming), EC 6.1.1.3
   H(+) + diphosphate(3-) + AMP + L-threonyl-tRNA(Thr) <-> L-threonine zwitterion + ATP + tRNA(Thr)  (intracellular)
   Genes: STM474_1337 or MetaCyc_GH9O_2002_MONOMER

20. L-Tryptophan -tRNA(Trp) ligase (AMP-forming), EC 6.1.1.2
   H(+) + diphosphate(3-) + AMP + L-tryptophyl-tRNA(Trp) <-> ATP + tRNA(Trp) + L-tryptophan zwitterion  (intracellular)
   Genes: STM474_3648 or STM474_4709 or MetaCyc_GH9O_4321_MONOMER or MetaCyc_GH9O_5660_MONOMER

21. L-Tyrosine:tRNA(Tyr) ligase (AMP-forming), EC 6.1.1.1
   H(+) + diphosphate(3-) + AMP + L-tyrosyl-tRNA(Tyr) <-> ATP + L-tyrosine zwitterion + tRNA(Tyr)  (intracellular)
   Genes: STM474_1456 or MetaCyc_GH9O_1869_MONOMER

22. L-proline:tRNA(Pro) ligase (AMP-forming), EC 6.1.1.15
   H(+) + diphosphate(3-) + AMP + L-prolyl-tRNA(Pro) <-> L-proline + ATP + tRNA(Pro)  (intracellular)
   Genes: STM474_0251 or MetaCyc_GH9O_307_MONOMER

23. 10-Formyltetrahydrofolate:L-methionyl-tRNA N-formyltransferase, EC 2.1.2.9
   (6S)-5,6,7,8-tetrahydrofolate + N-formylmethionyl-tRNA(fMet) <-> 10-formyltetrahydrofolate(2-) + Met-tRNA(Met)  (intracellular)
   Genes: STM474_3572

Genes: STM474_3855, STM474_3942, STM474_4642, MetaCyc_GH9O_4565_MONOMER, STM474_3572, STM474_2516, MetaCyc_GH9O_541_MONOMER, STM474_0049, MetaCyc_GH9O_55_MONOMER, STM474_0987, MetaCyc_GH9O_2508_MONOMER, STM474_2624, MetaCyc_GH9O_417_MONOMER, STM474_1341, STM474_1342, MetaCyc_GH9O_1996_MONOMER, MetaCyc_GH9O_1997_MONOMER, STM474_1942, MetaCyc_GH9O_1251_MONOMER, STM474_0707, MetaCyc_GH9O_2852_MONOMER, STM474_0558, MetaCyc_GH9O_3020_MONOMER, STM474_3827, STM474_3828, MetaCyc_GH9O_4527_MONOMER, MetaCyc_GH9O_4528_MONOMER, STM474_1934, MetaCyc_GH9O_1261_MONOMER, STM474_0950, MetaCyc_GH9O_2555_MONOMER, STM474_2242, MetaCyc_GH9O_864_MONOMER, STM474_4673, MetaCyc_GH9O_5622_MONOMER, STM474_2965, MetaCyc_GH9O_3505_MONOMER, STM474_3187, STM474_4541, MetaCyc_GH9O_3777_MONOMER, MetaCyc_GH9O_5464_MONOMER, STM474_0669, MetaCyc_GH9O_2895_MONOMER, STM474_1337, MetaCyc_GH9O_2002_MONOMER, STM474_3648, STM474_4709, MetaCyc_GH9O_4321_MONOMER, MetaCyc_GH9O_5660_MONOMER, STM474_1456, MetaCyc_GH9O_1869_MONOMER, STM474_0251, MetaCyc_GH9O_307_MONOMER